AGORA2 Bacillus cereus BAG4X2 1: Glyoxylate and dicarboxylate metabolism
Organism: Bacillus cereus BAG4X2 1
13 reactions and 25 genes.

1. 2-Hydroxy-3-oxoadipate glyoxylate-lyase (carboxylating) (2H3OGL)
   2-Hydroxy-3-oxoadipate + CO2 <-> 2-Oxoglutarate + glyoxylate + H+  (cytosol)
   Genes: IEA_RS03780 or WP_001059232.1

2. glu-L[c]:ferredoxin oxidoreductase (transaminating) (GLFRDO), EC 1.4.7.1
   Oxidized ferredoxin + 2 L-glutamate <-> 2-Oxoglutarate + Reduced ferredoxin + L-glutamine  (cytosol)
   Genes: 1053187.3.2004_5.peg

3. Glyoxylate Oxidase (GLXO1)
   glyoxylate + H2O + NAD+ -> 2 H+ + NADH + oxalate(2-)  (cytosol)
   Genes: WP_000227308.1 or WP_000028365.1 or IEA_RS10440 or WP_000716471.1 or IEA_RS22385 or IEA_RS20880

4. Glyoxylate:NADP+ oxidoreductase (CoA-oxalylating) (GLXOR)
   CoA + glyoxylate + NADP+ <-> NADPH + oxalyl-CoA  (cytosol)
   Genes: WP_001081119.1 or WP_000840632.1

5. Glyoxylate synthase, reversible (GLXS), EC 2.3.3.9
   CoA + H+ + L-malate <-> Acetyl-CoA + glyoxylate + H2O  (cytosol)
   Genes: 1053187.3.4397_44.peg

6. Glycolate dehydrogenase (NAD) (GLYCLTDx), EC 1.1.1.26
   glyoxylate + H+ + NADH -> glycolate + NAD+  (cytosol)
   Genes: ((IEA_RS03545 or IEA_RS20195) and (IEA_RS20195 or IEA_RS03545)) or (IEA_RS03545 or IEA_RS20195)

7. Glycolate oxidase (GLYCTO1), EC 1.1.3.15
   glycolate + O2 -> glyoxylate + Hydrogen peroxide  (cytosol)
   Genes: WP_000209622.1 or (IEA_RS20825 and unknown gene)

8. Glycolate Dehydrogenase (NADP) (GLYCLTDy), EC 1.1.1.79
   glyoxylate + H+ + NADPH -> glycolate + NADP+  (cytosol)
   Genes: (IEA_RS03545 or IEA_RS20195) and (IEA_RS20195 or IEA_RS03545)

9. (R)-3-Hydroxybutanoyl-CoA:NADP+ oxidoreductase (3HBCOAOX)
   (R)-3-hydroxybutanoyl-CoA(4-) + NADP+ <-> Acetoacetyl-CoA + H+ + NADPH  (cytosol)
   Genes: (WP_000250411.1 or IEA_RS20725) or (WP_000250411.1 or IEA_RS20725)

10. Formate Dehydrogenase (FDH), EC 1.2.1.2
   Formate + NAD+ -> CO2 + NADH  (cytosol)
   Genes: (IEA_RS25415 or IEA_RS10345) or (IEA_RS10360 or IEA_RS25410)

11. Phosphoglycolate Phosphatase (PGLYCP), EC 3.1.3.18
   2-phosphonatoglycolate(3-) + H2O -> glycolate + phosphate  (cytosol)
   Genes: WP_000288768.1 or IEA_RS16665

12. tartronate semialdehyde reductase irreversible (TRSAR)
   2-Hydroxy-3-oxopropanoate + H+ + NADH -> D-glycerate + NAD+  (cytosol)
   Genes: IEA_RS07830 or IEA_RS07830

13. tartronate semialdehyde reductase, NADP (TRSARry), EC 1.1.1.60
   2-Hydroxy-3-oxopropanoate + H+ + NADPH <-> D-glycerate + NADP+  (cytosol)
   Genes: IEA_RS07830 or IEA_RS07830